# Nitrogen metabolism - Acinetobacter sp. TTH0-4
KEGG pathway att00910
Organism: Acinetobacter sp. TTH0-4 (Prokaryotes > Bacteria > other Gammaproteobacteria > Acinetobacter)
Derived from the reference map by orthology, which does not show that the pathway is active here.
Only part of this genome's gene assignments is listed here.
Class: Metabolism > Energy metabolism

## Assimilatory nitrate reduction, nitrate => ammonia (module M00531, partly present)
1) Nitrate <=> Nitrite. Nitrite + Acceptor + H2O <=> Nitrate + Reduced acceptor (R00798, EC 1.7.99.-). Catalysed by assimilatory nitrate reductase catalytic subunit: AMQ28_13565.
2) Nitrite => Ammonia. Ammonia + 3 NAD+ + 2 H2O <=> Nitrite + 3 NADH + 3 H+ (R00787, EC 1.7.1.15, 1.7.1.4). Catalysed by nitrite reductase (NADH) large subunit: AMQ28_13555; nitrite reductase [NAD(P)H] large subunit: AMQ28_13560. Alternatively: Ammonia + 3 NADP+ + 2 H2O <=> Nitrite + 3 NADPH + 3 H+ (R00789, EC 1.7.1.4). Catalysed by nitrite reductase [NAD(P)H] large subunit: AMQ28_13560.

## Further reactions
Ammonia => L-Glutamine. ATP + L-Glutamate + Ammonia <=> ADP + Orthophosphate + L-Glutamine (R00253, EC 6.3.1.2). Catalysed by glutamine synthetase: glnA (AMQ28_12765).
L-Glutamate <=> Ammonia. L-Glutamate + NADP+ + H2O <=> 2-Oxoglutarate + Ammonia + NADPH + H+ (R00248, EC 1.4.1.13, 1.4.1.4). Catalysed by glutamate dehydrogenase (NADP+): AMQ28_12425; glutamate synthase (NADPH) large chain: gltB (AMQ28_09760); glutamate synthase (NADPH) small chain: AMQ28_09765.
L-Glutamine => L-Glutamate. 2 L-Glutamate + NADP+ <=> L-Glutamine + 2-Oxoglutarate + NADPH + H+ (R00114, EC 1.4.1.13). Catalysed by glutamate synthase (NADPH) large chain: gltB; glutamate synthase (NADPH) small chain: AMQ28_09765.
CO2 => HCO3-. HCO3- + H+ <=> CO2 + H2O (R10092, EC 4.2.1.1). Catalysed by carbonic anhydrase: AMQ28_03875.
2-Nitropropane => Nitrite. Ethylnitronate + Oxygen + Reduced FMN <=> Acetaldehyde + Nitrite + FMN + H2O (R00025, EC 1.13.12.16). Catalysed by nitronate monooxygenase: AMQ28_01910.

## Other genes on the map
AMQ28_13550: MFS transporter [K02575]
